One subsystem of Path2Models BMID000000142103, a genome-scale metabolic model of Pasteurella multocida subsp. multocida str. 3480: 36 reactions and 37 genes.
The model assigns no subsystems; reactions are grouped by the KEGG pathway of their KEGG reaction, so a group may be only a fragment of its pathway. Arrows are two-way because the pipeline did not curate directions.

- CoA + acetyl phosphate(2-) <-> acetyl-CoA(4-) + phosphate in the intracellular. acetyl-CoA:phosphate acetyltransferase (EC 2.3.1.8), encoded by NT08PM_0567. KEGG R00230.
- dihydrolipoylprotein + acetyl-CoA(4-) <-> CoA + [Dihydrolipoyllysine-residue acetyltransferase] S-acetyldihydrolipoyllysine in the intracellular. acetyl-CoA:enzyme N6-(dihydrolipoyl)lysine S-acetyltransferase (EC 2.3.1.12), encoded by NT08PM_0364 or NT08PM_0363 or NT08PM_0365. KEGG R02569.
- H(+) + [Dihydrolipoyllysine-residue acetyltransferase] S-acetyldihydrolipoyllysine + Thiamine diphosphate <-> 2-Hydroxyethyl-ThPP + Enzyme N6-(lipoyl)lysine in the intracellular. R03270 (EC 1.2.4.1), encoded by NT08PM_0363 or NT08PM_0364 or NT08PM_0365. KEGG R03270.
- H(+) + H(+) + pyruvate + Thiamine diphosphate <-> CO(2) + 2-Hydroxyethyl-ThPP in the intracellular. pyruvate:thiamin diphosphate acetaldehydetransferase (decarboxylating) (EC 1.2.4.1, 2.2.1.6, 4.1.1.1), encoded by NT08PM_0363 or NT08PM_0388 or NT08PM_0389 or NT08PM_1964 or NT08PM_1965 or NT08PM_0364 or NT08PM_0365. KEGG R00014.
- CO(2) + ADP + phosphoenolpyruvate <-> ATP + oxaloacetate in the intracellular. ATP:oxaloacetate carboxy-lyase (transphosphorylating;phosphoenolpyruvate-forming) (EC 4.1.1.49), encoded by NT08PM_1869 or NT08PM_0754. KEGG R00341.
- H(+) + NADH(2-) + oxaloacetate <-> NAD(+) + (S)-malate in the intracellular. (S)-malate:NAD+ oxidoreductase (EC 1.1.1.299, 1.1.1.37, 1.1.1.38), encoded by NT08PM_0750. KEGG R00342.
- H2O + fumarate(2-) <-> (S)-malate in the intracellular. (S)-malate hydro-lyase (fumarate-forming) (EC 4.2.1.2), encoded by NT08PM_0437. KEGG R01082.
- CO(2) + pyruvate + NADPH <-> NADP(+) + (S)-malate in the intracellular. (S)-Malate:NADP+ oxidoreductase(oxaloacetate-decarboxylating) (EC 1.1.1.38, 1.1.1.39, 1.1.1.40, 4.1.1.3), encoded by NT08PM_1392. KEGG R00216.
- NAD(+) + (S)-malate <-> NADH(2-) + CO(2) + pyruvate in the intracellular. (S)-malate:NAD+ oxidoreductase (decarboxylating) (EC 1.1.1.38, 1.1.1.39, 1.1.1.40, 4.1.1.3), encoded by NT08PM_1392. KEGG R00214.
- H(+) + oxaloacetate + phosphate <-> CO(2) + H2O + phosphoenolpyruvate in the intracellular. phosphate:oxaloacetate carboxy-lyase (adding phosphate;phosphoenolpyruvate-forming) (EC 4.1.1.31), encoded by NT08PM_0754 or NT08PM_1869. KEGG R00345.
- H(+) + oxaloacetate <-> CO(2) + pyruvate in the intracellular. oxaloacetate carboxy-lyase (pyruvate-forming) (EC 1.1.1.38, 1.1.1.40, 4.1.1.-, 4.1.1.3), encoded by NT08PM_1734 or NT08PM_1735 or NT08PM_1736. KEGG R00217, R00219.
- H(+) + CO(2) + reduced ferredoxin + acetyl-CoA(4-) <-> CoA + oxidized ferredoxin + pyruvate in the intracellular. pyruvate:ferredoxin 2-oxidoreductase (CoA-acetylating) (EC 1.2.7.-, 1.2.7.1), encoded by NT08PM_0363 or NT08PM_0364 or NT08PM_0365 or NT08PM_1266. KEGG R01196.
- pyruvate + ATP <-> H(+) + ADP + phosphoenolpyruvate in the intracellular. ATP:pyruvate 2-O-phosphotransferase (EC 2.7.1.40), encoded by NT08PM_0645 or NT08PM_0198. KEGG R00200.
- pyruvate + ribonucleoside triphosphate <-> ribonucleoside diphosphate + phosphoenolpyruvate in the intracellular. NTP:pyruvate O2-phosphotransferase (EC 2.7.1.40), encoded by NT08PM_0645. KEGG R02320.
- H(+) + oxaloacetate + GTP <-> CO(2) + GDP(2-) + phosphoenolpyruvate in the intracellular. GTP:oxaloacetate carboxy-lyase (adding GTP;phosphoenolpyruvate-forming) (EC 4.1.1.32), encoded by NT08PM_0754 or NT08PM_1869. KEGG R00431.
- H(+) + CO(2) + phosphoenolpyruvate + IDP <-> ITP(3-) + oxaloacetate in the intracellular. ITP:oxaloacetate carboxy-lyase (adding ITP; phosphoenolpyruvate-forming) (EC 4.1.1.32, 4.1.1.49), encoded by NT08PM_0754 or NT08PM_1869. KEGG R00726.
- pyruvate + (S)-malate <-> (S)-lactate + oxaloacetate in the intracellular. (S)-Lactate:oxaloacetate oxidoreductase (EC 1.1.99.7), encoded by NT08PM_1039. KEGG R01447.
- 2 H(+) + pyruvate + 2 ferrocytochrome c <-> (S)-lactate + 2 ferricytochrome c in the intracellular. (S)-Lactate:ferricytochrome-c 2-oxidoreductase (EC 1.1.2.3), encoded by NT08PM_1039. KEGG R00196.
- H(+) + NADH(2-) + pyruvate <-> (S)-lactate + NAD(+) in the intracellular. (S)-Lactate:NAD+ oxidoreductase (EC 1.1.1.27), encoded by NT08PM_1039. KEGG R00703.
- H(+) + NADH(2-) + Enzyme N6-(lipoyl)lysine <-> dihydrolipoylprotein + NAD(+) in the intracellular. enzyme N6-(dihydrolipoyl)lysine:NAD+ oxidoreductase (EC 1.8.1.4), encoded by NT08PM_0365 or NT08PM_1047 or NT08PM_1048 or NT08PM_0363 or NT08PM_0364. KEGG R07618.
- H(+) + NADH(2-) + acetyl-CoA(4-) <-> CoA + acetaldehyde + NAD(+) in the intracellular. acetaldehyde:NAD+ oxidoreductase (CoA-acetylating) (EC 1.2.1.10), encoded by NT08PM_1773. KEGG R00228.
- pyruvate + ATP + bicarbonate <-> H(+) + oxaloacetate + ADP + phosphate in the intracellular. Pyruvate:carbon-dioxide ligase (ADP-forming) (EC 6.4.1.1), encoded by NT08PM_1734 or NT08PM_1735 or NT08PM_1736. KEGG R00344.
- H(+) + oxaloacetate + NADPH <-> NADP(+) + (S)-malate in the intracellular. (S)-malate:NADP+ oxidoreductase (EC 1.1.1.299, 1.1.1.82), encoded by NT08PM_0750. KEGG R00343.
- H2O + pyruvate + ATP <-> 2 H(+) + AMP + phosphoenolpyruvate + phosphate in the intracellular. ATP:pyruvate,water phosphotransferase (EC 2.7.9.2), encoded by NT08PM_0645. KEGG R00199.
- CoA + pyruvate <-> acetyl-CoA(4-) + formate in the intracellular. Acetyl-CoA:formate C-acetyltransferase (EC 1.97.1.4, 2.3.1.54), encoded by NT08PM_1266 or NT08PM_0363 or NT08PM_0364 or NT08PM_0365. KEGG R00212.
- H2O + acetyl-CoA(4-) + 3-methyl-2-oxobutanoate <-> H(+) + CoA + (2S)-2-isopropylmalate(2-) in the intracellular. acetyl-CoA:3-methyl-2-oxobutanoate C-acetyltransferase (thioester-hydrolysing, carboxymethyl-forming) (EC 2.3.3.13, 4.1.3.12), encoded by NT08PM_1445. KEGG R01213.
- H(+) + AMP + acetyl-CoA(4-) <-> CoA + acetyl AMP in the intracellular. acetyl adenylate:CoA acetyltransferase (EC 6.2.1.1), encoded by NT08PM_0577. KEGG R00236.
- H(+) + acetate + ATP <-> diphosphate(3-) + acetyl AMP in the intracellular. ATP:acetate adenylyltransferase (EC 6.2.1.1), encoded by NT08PM_0577. KEGG R00316.
- acetyl phosphate(2-) + phosphate <-> diphosphate(3-) + acetate in the intracellular. diphosphate:acetate phosphotransferase (EC 2.7.2.12), encoded by NT08PM_0568. KEGG R00320.
- acetyl phosphate(2-) + ADP <-> acetate + ATP in the intracellular. ATP:acetate phosphotransferase (EC 2.7.2.1, 2.7.2.15), encoded by NT08PM_0568. KEGG R00315.
- H2O + acetyl phosphate(2-) <-> H(+) + acetate + phosphate in the intracellular. Acetyl phosphate phosphohydrolase (EC 3.6.1.7), encoded by NT08PM_0917. KEGG R00317.
- CoA + acetate + ATP <-> acetyl-CoA(4-) + ADP + phosphate in the intracellular. Acetate:CoA ligase (ADP-forming) (EC 6.2.1.13), encoded by NT08PM_0577. KEGG R00229.
- H(+) + malonyl-CoA(5-) + ADP + phosphate <-> acetyl-CoA(4-) + ATP + bicarbonate in the intracellular. Acetyl-CoA:carbon-dioxide ligase (ADP-forming) (EC 6.4.1.2), encoded by NT08PM_0128 or NT08PM_0129 or NT08PM_0662 or NT08PM_1035. KEGG R00742.
- methylglyoxal + glutathione <-> (R)-S-lactoylglutathionate(1-) in the intracellular. (R)-S-Lactoylglutathione methylglyoxal-lyase (isomerizing) (EC 4.4.1.5), encoded by NT08PM_0244. KEGG R02530.
- H(+) + (R)-lactate + glutathione <-> (R)-S-lactoylglutathionate(1-) + H2O in the intracellular. (R)-S-Lactoylglutathione hydrolase (EC 3.1.2.6), encoded by NT08PM_0584. KEGG R01736.
- succinate(2-) + Ubiquinone <-> Ubiquinol + fumarate(2-) in the intracellular. Succinate:ubiquinone oxidoreductase (EC 1.3.5.1), encoded by NT08PM_1131 or NT08PM_1132 or NT08PM_1133 or NT08PM_1134. KEGG R02164.

Genes: NT08PM_0363, NT08PM_0388, NT08PM_0389, NT08PM_1964, NT08PM_1965, NT08PM_0364, NT08PM_0365, NT08PM_0645, NT08PM_0198, NT08PM_1047, NT08PM_1048, NT08PM_1869, NT08PM_0754, NT08PM_0437, NT08PM_0750, NT08PM_1445, NT08PM_0567, NT08PM_0568, NT08PM_0244, NT08PM_0584, NT08PM_1734, NT08PM_1735, NT08PM_1736, NT08PM_1266, NT08PM_1392, NT08PM_1039, NT08PM_0577, NT08PM_1773, NT08PM_0128, NT08PM_0129, NT08PM_0662, NT08PM_1035, NT08PM_0917, NT08PM_1131, NT08PM_1132, NT08PM_1133, NT08PM_1134

Subsystem: Pyruvate metabolism